Other Amino Acid Metabolism in an organism or community that the file does not name
Subsystem of SRR9206077.asm1 (Gibbons-Lab/2021_microbiome_course_data), a genome-scale metabolic model of an organism or community that the file does not name. It holds 3 reactions and 2 genes.
The model file names no subsystems; reactions are grouped by the subsystem or pathway that their identifiers have in BiGG, VMH, KEGG or MetaCyc, so a group may be only a fragment of its pathway.

1. Amidase, EC 3.5.1.4
   Acetamide + H2O -> Acetate + Ammonium  (cytosol)
   Genes: k141_43_273

2. Choline dehydrogenase, EC 1.1.1.1
   Choline + NAD+ -> Betaine aldehyde + H+ + NADH  (cytosol)
   Genes: k141_147_28

3. NH4OH dissociation
   H+ + Ammonium hydroxide <-> H2O + Ammonium  (cytosol)

Genes: k141_43_273, k141_147_28